One subsystem of Lactobacillus fermentum CECT 5716 (Tjmoutinho/Lactobacillus), a genome-scale metabolic model of Limosilactobacillus fermentum CECT 5716: 20 reactions and 32 genes.
The model file names no subsystems; reactions are grouped by the subsystem or pathway that their identifiers have in BiGG, VMH, KEGG or MetaCyc, so a group may be only a fragment of its pathway.

1. ATP:L-aspartate 4-phosphotransferase, EC 2.7.2.4
   ATP + L-Aspartate <=> ADP + 4-Phospho-L-aspartate  (cytosol)
   Genes: 712938_._3_._peg_._1007 or 712938_._3_._peg_._814

2. L-Aspartate-4-semialdehyde:NADP+ oxidoreductase (phosphorylating), EC 1.2.1.11
   NADPH + H+ + 4-Phospho-L-aspartate => NADP + Phosphate + L-Aspartate4-semialdehyde  (cytosol)
   Genes: 712938_._3_._peg_._1018 or 712938_._3_._peg_._1018

3. L-Homoserine:NAD+ oxidoreductase, EC 1.1.1.3
   NAD + L-Homoserine <=> NADH + H+ + L-Aspartate4-semialdehyde  (cytosol)
   Genes: (712938_._3_._peg_._1390 or 712938_._3_._peg_._966 or 712938_._3_._peg_._967) or (712938_._3_._peg_._1390 or 712938_._3_._peg_._966 or 712938_._3_._peg_._967)

4. L-Homoserine:NADP+ oxidoreductase, EC 1.1.1.3
   NADP + L-Homoserine <=> NADPH + H+ + L-Aspartate4-semialdehyde  (cytosol)
   Genes: (712938_._3_._peg_._1390 or 712938_._3_._peg_._966 or 712938_._3_._peg_._967) or (712938_._3_._peg_._1390 or 712938_._3_._peg_._966 or 712938_._3_._peg_._967)

5. ATP:(R)-glycerate 3-phosphotransferase, EC 2.7.1.31
   ATP + Glycerate <=> ADP + H+ + 3-Phosphoglycerate  (cytosol)
   Genes: (712938_._3_._peg_._499 or 712938_._3_._peg_._500 or 712938_._3_._peg_._501) or 712938_._3_._peg_._1122

6. 3-Phospho-D-glycerate:NAD+ 2-oxidoreductase, EC 1.1.1.95
   NAD + 3-Phosphoglycerate <=> NADH + H+ + 3-Phosphonooxypyruvate  (cytosol)
   Genes: 712938_._3_._peg_._1058 or 712938_._3_._peg_._2302 or 712938_._3_._peg_._2303 or 712938_._3_._peg_._885 or 712938_._3_._peg_._886

7. 3-Phosphoserine:2-oxoglutarate aminotransferase, EC 2.6.1.52
   2-Oxoglutarate + phosphoserine <=> L-Glutamate + 3-Phosphonooxypyruvate  (cytosol)
   Genes: 712938_._3_._peg_._884

8. D-Glycerate:NADP+ 2-oxidoreductase, EC 1.1.1.79, 1.1.1.81
   NADP + Glycerate <=> NADPH + H+ + Hydroxypyruvate  (cytosol)
   Genes: 712938_._3_._peg_._85 or 712938_._3_._peg_._85

9. L-Serine:pyruvate aminotransferase, EC 2.6.1.51
   Pyruvate + L-Serine <=> L-Alanine + Hydroxypyruvate  (cytosol)
   Genes: 712938_._3_._peg_._88 and 712938_._3_._peg_._88

10. D-Glycerate:NAD+ 2-oxidoreductase, EC 1.1.1.26, 1.1.1.29, 1.1.1.81
   NAD + Glycerate <=> NADH + H+ + Hydroxypyruvate  (cytosol)
   Genes: 712938_._3_._peg_._85 or 712938_._3_._peg_._85 or 712938_._3_._peg_._85

11. ATP:L-homoserine O-phosphotransferase, EC 2.7.1.39
   ATP + L-Homoserine <=> ADP + H+ + O-Phospho-L-homoserine  (cytosol)
   Genes: 712938_._3_._peg_._1391

12. O-phospho-L-homoserine phosphate-lyase (adding water;L-threonine-forming), EC 4.2.3.1, 4.2.99.2
   H2O + O-Phospho-L-homoserine => Phosphate + L-Threonine  (cytosol)
   Genes: 712938_._3_._peg_._1389

13. L-Arginine:glycine amidinotransferase, EC 2.1.4.1
   Glycine + L-Arginine <=> Ornithine + Glycocyamine  (cytosol)
   Genes: 712938_._3_._peg_._2155

14. rxn12191, EC 1.1.1.-, 1.1.1.1
   NADP + Choline <=> NADPH + H+ + Betaine aldehyde  (cytosol)
   Genes: 712938_._3_._peg_._100 or 712938_._3_._peg_._1910 or 712938_._3_._peg_._1978 or 712938_._3_._peg_._237 or 712938_._3_._peg_._965 or 712938_._3_._peg_._99

15. choline dehydrogenase, EC 1.1.1.1
   NAD + Choline <=> NADH + H+ + Betaine aldehyde  (cytosol)
   Genes: 712938_._3_._peg_._100 or 712938_._3_._peg_._1910 or 712938_._3_._peg_._1978 or 712938_._3_._peg_._237 or 712938_._3_._peg_._965 or 712938_._3_._peg_._99

16. L-cystathionine cysteine-lyase (deaminating; 2-oxobutanoate-forming), EC 4.4.1.1
   H2O + Cystathionine => NH3 + L-Cysteine + 2-Oxobutyrate  (cytosol)
   Genes: 712938_._3_._peg_._1169

17. L-serine hydro-lyase (adding hydrogen sulfide, L-cysteine-forming), EC 4.2.1.22
   L-Serine + H+ + H2S <=> H2O + L-Cysteine  (cytosol)
   Genes: 712938_._3_._peg_._1170

18. D-serine ammonia-lyase, EC 4.3.1.18
   D-Serine => NH3 + Pyruvate  (cytosol)
   Genes: 712938_._3_._peg_._843

19. 5,10-Methylenetetrahydrofolate:glycine hydroxymethyltransferase, EC 2.1.2.1
   H2O + Glycine + 5-10-Methylenetetrahydrofolate <=> L-Serine + Tetrahydrofolate  (cytosol)
   Genes: 712938_._3_._peg_._424

20. S-aminomethyldihydrolipoylprotein:(6S)-tetrahydrofolate aminomethyltransferase (ammonia-forming), EC 2.1.2.10
   Tetrahydrofolate + S-Aminomethyldihydrolipoylprotein => NH3 + 5-10-Methylenetetrahydrofolate + Dihydrolipolprotein  (cytosol)
   Genes: 712938_._3_._peg_._2361

Subsystem: Glycine, serine and threonine metabolism